One subsystem of mko_add_c0_from_modelseed (xinlia/BuildGEM), a genome-scale metabolic model of Methylomonas koyamae: 3 reactions.
The model file names no subsystems; reactions are grouped by the subsystem or pathway that their identifiers have in BiGG, VMH, KEGG or MetaCyc, so a group may be only a fragment of its pathway.

1. glutamate racemase, EC 5.1.1.3
   L-Glutamate <-> D-Glutamate  (cytosol)

2. UDP-N-acetylmuramoyl-L-alanine:D-glutamate ligase(ADP-forming), EC 6.3.2.9
   UDP-N-acetylmuramoyl-L-alanine + ATP + D-Glutamate -> ADP + Phosphate + H+ + UDP-N-acetylmuramoyl-L-alanyl-D-glutamate  (cytosol)

3. UDP-N-acetylmuramate:L-alanine ligase (ADP-forming), EC 6.3.2.8
   ATP + L-Alanine + UDP-MurNAc -> ADP + Phosphate + H+ + UDP-N-acetylmuramoyl-L-alanine  (cytosol)

Subsystem: D-Glutamine and D-glutamate metabolism